Metabolic pathways - Agrobacterium vaccinii (part 3 of 8)
KEGG pathway avq01100
Organism: Agrobacterium vaccinii (Prokaryotes > Bacteria > Alphaproteobacteria > Agrobacterium)
Genes are placed on KEGG's reference pathway by orthology. The organism may not use every step.

Fatty acid biosynthesis, initiation (module M00082, complete in this genome)
Step 1: Acetyl-CoA <=> Malonyl-CoA. ATP + Acetyl-CoA + HCO3- <=> ADP + Orthophosphate + Malonyl-CoA (R00742, EC 6.4.1.2). Catalysed by acetyl-CoA carboxylase, biotin carboxylase subunit: accC (HRR99_07830); acetyl-CoA carboxylase carboxyl transferase subunit alpha: HRR99_17005; acetyl-CoA carboxylase carboxyl transferase subunit beta: HRR99_14550; acetyl-CoA carboxylase biotin carboxyl carrier protein: HRR99_07825; acetyl-CoA/propionyl-CoA/long-chain acyl-CoA carboxylase, biotin carboxylase, biotin carboxyl carrier protein: HRR99_17615.
Step 2: Malonyl-CoA <=> Malonyl-[acyl-carrier protein]. Malonyl-CoA + Acyl-carrier protein <=> CoA + Malonyl-[acyl-carrier protein] (R01626, EC 2.3.1.39). Catalysed by [acyl-carrier-protein] S-malonyltransferase: fabD (HRR99_04895).
Step 3: From the substrate of step 1: Acetyl-CoA <=> Acetyl-[acyl-carrier protein]. Reaction R01624. No gene is listed for this step.
Step 4: Acetyl-[acyl-carrier protein] + Malonyl-[acyl-carrier protein] <=> Acetoacetyl-[acp]. Reaction R04355 (fabB, fabF, HRR99_06690, HRR99_06695), as in step 1 of module M00083.
  Alternative to steps 3-4: Acetyl-CoA + Malonyl-[acyl-carrier protein] <=> Acetoacetyl-[acp]. Acetyl-CoA + Malonyl-[acyl-carrier protein] <=> Acetoacetyl-[acp] + CoA + CO2 (R10707, EC 2.3.1.180). Catalysed by 3-oxoacyl-[acyl-carrier-protein] synthase III: HRR99_08805.

Lipoic acid biosynthesis, plants and bacteria, octanoyl-ACP => dihydrolipoyl-E2/H (module M00881, complete in this genome)
Step 1: Octanoyl-[acp] <=> [Lipoyl-carrier protein E2]-N6-octanoyl-L-lysine. Octanoyl-[acp] + Lipoyl-carrier protein E2 <=> [Lipoyl-carrier protein E2]-N6-octanoyl-L-lysine + Acyl-carrier protein (R12427, EC 2.3.1.181). Catalysed by lipoyl(octanoyl) transferase: lipB (HRR99_08625).
Step 2: [Lipoyl-carrier protein E2]-N6-octanoyl-L-lysine <=> Enzyme N6-(dihydrolipoyl)lysine. [Lipoyl-carrier protein E2]-N6-octanoyl-L-lysine + [Fe-S] cluster scaffold protein carrying a [4Fe-4S]2+ cluster + 2 S-Adenosyl-L-methionine + 2 Reduced [2Fe-2S] ferredoxin + 8 H+ <=> Enzyme N6-(dihydrolipoyl)lysine + [Fe-S] cluster scaffold protein + 2 Hydrogen sulfide + 4 Fe2+ + 2 L-Methionine + 2 5'-Deoxyadenosine + 2 Oxidized [2Fe-2S] ferredoxin (R12423, EC 2.8.1.8). Catalysed by lipoyl synthase: lipA (HRR99_07575).
Step 3: From the substrate of step 1: Octanoyl-[acp] <=> [Glycine cleavage system H]-N6-octanoyl-L-lysine. Octanoyl-[acp] + Glycine cleavage system H <=> [Glycine cleavage system H]-N6-octanoyl-L-lysine + Acyl-carrier protein (R12428, EC 2.3.1.181). Catalysed by lipoyl(octanoyl) transferase: lipB.
Step 4: [Glycine cleavage system H]-N6-octanoyl-L-lysine <=> Dihydrolipoylprotein. [Glycine cleavage system H]-N6-octanoyl-L-lysine + [Fe-S] cluster scaffold protein carrying a [4Fe-4S]2+ cluster + 2 S-Adenosyl-L-methionine + 2 Reduced [2Fe-2S] ferredoxin + 8 H+ <=> Dihydrolipoylprotein + [Fe-S] cluster scaffold protein + 2 Hydrogen sulfide + 4 Fe2+ + 2 L-Methionine + 2 5'-Deoxyadenosine + 2 Oxidized [2Fe-2S] ferredoxin (R12424, EC 2.8.1.8). Catalysed by lipoyl synthase: lipA.

Guanine ribonucleotide degradation, GMP => Urate (module M00959, complete in this genome)
Step 1: GMP <=> Guanosine. GMP + H2O <=> Guanosine + Orthophosphate (R01227, EC 3.1.3.5). Catalysed by 5'/3'-nucleotidase: surE; 5'-nucleotidase / UDP-sugar diphosphatase: HRR99_12225.
Step 2: Guanosine <=> Guanine. Guanosine + Orthophosphate <=> Guanine + alpha-D-Ribose 1-phosphate (R02147, EC 2.4.2.1). Catalysed by purine-nucleoside phosphorylase: HRR99_14775; purine-nucleoside/S-methyl-5'-thioadenosine phosphorylase / adenosine deaminase: pgeF.
Step 3: Guanine <=> Xanthine. Guanine + H2O <=> Xanthine + Ammonia (R01676, EC 3.5.4.3). Catalysed by guanine deaminase: guaD (HRR99_11015).
Step 4: Xanthine <=> Urate. Reaction R02103 (HRR99_15650, HRR99_16730, HRR99_15655, HRR99_16735, xdhA, xdhB, HRR99_15660, paoA), as in step 7 of module M00958.

Thiamine salvage pathway, HMP/HET => TMP (module M00899, complete in this genome)
Step 1: 5-(2-Hydroxyethyl)-4-methylthiazole <=> 4-Methyl-5-(2-phosphooxyethyl)thiazole. ATP + 5-(2-Hydroxyethyl)-4-methylthiazole <=> ADP + 4-Methyl-5-(2-phosphooxyethyl)thiazole (R04448, EC 2.7.1.50). Catalysed by hydroxyethylthiazole kinase: HRR99_21315.
Step 2: New starting compound: 4-Amino-5-hydroxymethyl-2-methylpyrimidine <=> 4-Amino-2-methyl-5-(phosphooxymethyl)pyrimidine. ATP + 4-Amino-5-hydroxymethyl-2-methylpyrimidine <=> ADP + 4-Amino-2-methyl-5-(phosphooxymethyl)pyrimidine (R03471, EC 2.7.1.49). Catalysed by hydroxymethylpyrimidine/phosphomethylpyrimidine kinase: thiD (HRR99_21305).
Step 3: 4-Amino-2-methyl-5-(phosphooxymethyl)pyrimidine <=> 4-Amino-5-hydroxymethyl-2-methylpyrimidine diphosphate. ATP + 4-Amino-2-methyl-5-(phosphooxymethyl)pyrimidine <=> ADP + 4-Amino-5-hydroxymethyl-2-methylpyrimidine diphosphate (R04509, EC 2.7.4.7). Catalysed by hydroxymethylpyrimidine/phosphomethylpyrimidine kinase: thiD.
Step 4: 4-Amino-5-hydroxymethyl-2-methylpyrimidine diphosphate + 4-Methyl-5-(2-phosphooxyethyl)thiazole <=> Thiamin monophosphate. 4-Amino-5-hydroxymethyl-2-methylpyrimidine diphosphate + 4-Methyl-5-(2-phosphooxyethyl)thiazole <=> Diphosphate + Thiamin monophosphate (R03223, EC 2.5.1.3). Catalysed by thiamine-phosphate pyrophosphorylase: HRR99_12035, thiE (HRR99_21310).

Serine biosynthesis, glycerate-3P => serine (module M00020, complete in this genome)
Step 1: 3-Phospho-D-glycerate <=> 3-Phosphonooxypyruvate. 3-Phospho-D-glycerate + NAD+ <=> 3-Phosphonooxypyruvate + NADH + H+ (R01513, EC 1.1.1.95). Catalysed by D-3-phosphoglycerate dehydrogenase / 2-oxoglutarate reductase: HRR99_11760, HRR99_15885.
Step 2: 3-Phosphonooxypyruvate <=> O-Phospho-L-serine. O-Phospho-L-serine + 2-Oxoglutarate <=> 3-Phosphonooxypyruvate + L-Glutamate (R04173, EC 2.6.1.52). Catalysed by phosphoserine aminotransferase: HRR99_11765.
Step 3: O-Phospho-L-serine <=> L-Serine. O-Phospho-L-serine + H2O <=> L-Serine + Orthophosphate (R00582, EC 3.1.3.3). Catalysed by phosphoserine phosphatase: serB (HRR99_09700).

Proline biosynthesis, glutamate => proline (module M00015, complete in this genome)
Step 1: L-Glutamate <=> L-Glutamyl 5-phosphate. ATP + L-Glutamate <=> ADP + L-Glutamyl 5-phosphate (R00239, EC 2.7.2.11). Catalysed by glutamate 5-kinase: HRR99_13690.
Step 2: L-Glutamyl 5-phosphate <=> L-Glutamate 5-semialdehyde. L-Glutamate 5-semialdehyde + Orthophosphate + NADP+ <=> L-Glutamyl 5-phosphate + NADPH + H+ (R03313, EC 1.2.1.41). Catalysed by glutamate-5-semialdehyde dehydrogenase: HRR99_13695.
Step 3: L-Glutamate 5-semialdehyde <=> (S)-1-Pyrroline-5-carboxylate. L-Glutamate 5-semialdehyde <=> (S)-1-Pyrroline-5-carboxylate + H2O (R03314). Non-enzymatic.
Step 4: (S)-1-Pyrroline-5-carboxylate <=> L-Proline. L-Proline + NADP+ <=> (S)-1-Pyrroline-5-carboxylate + NADPH + H+ (R01251, EC 1.5.1.2). Catalysed by pyrroline-5-carboxylate reductase: HRR99_10520.

Propanoyl-CoA metabolism, propanoyl-CoA => succinyl-CoA (module M00741, complete in this genome)
Step 1: Propanoyl-CoA <=> (S)-Methylmalonyl-CoA. ATP + Propanoyl-CoA + HCO3- <=> ADP + Orthophosphate + (S)-Methylmalonyl-CoA (R01859, EC 6.4.1.3). Catalysed by propionyl-CoA carboxylase alpha subunit: HRR99_21360; propionyl-CoA carboxylase beta subunit: HRR99_21365; acetyl-CoA/propionyl-CoA/long-chain acyl-CoA carboxylase, biotin carboxylase, biotin carboxyl carrier protein: HRR99_17615.
Step 2: (S)-Methylmalonyl-CoA <=> (R)-Methylmalonyl-CoA. (R)-Methylmalonyl-CoA <=> (S)-Methylmalonyl-CoA (R02765, EC 5.1.99.1). Catalysed by methylmalonyl-CoA/ethylmalonyl-CoA epimerase: mce (HRR99_06165).
Step 3: (R)-Methylmalonyl-CoA <=> Succinyl-CoA (R00833, EC 5.4.99.2). Catalysed by methylmalonyl-CoA mutase: scpA (HRR99_16765).

Betaine biosynthesis, choline => betaine (module M00555, complete in this genome)
Step 1: Choline <=> Betaine aldehyde. Choline + Acceptor <=> Betaine aldehyde + Reduced acceptor (R01025, EC 1.1.99.1). Catalysed by choline dehydrogenase: betA (HRR99_03485).
Step 2: Betaine aldehyde <=> Betaine. Betaine aldehyde + NAD+ + H2O <=> Betaine + NADH + 2 H+ (R02565, EC 1.2.1.8). Catalysed by betaine-aldehyde dehydrogenase: betB (HRR99_03480). Alternatively: Betaine aldehyde + NADP+ + H2O <=> Betaine + NADPH + 2 H+ (R02566, EC 1.2.1.8). Catalysed by betaine-aldehyde dehydrogenase: betB.

Assimilatory nitrate reduction, nitrate => ammonia (module M00531, complete in this genome)
Step 1: Nitrate <=> Nitrite. Nitrite + Acceptor + H2O <=> Nitrate + Reduced acceptor (R00798, EC 1.7.99.-). Catalysed by assimilatory nitrate reductase catalytic subunit: HRR99_13130.
Step 2: Nitrite <=> Ammonia. Ammonia + 3 NAD+ + 2 H2O <=> Nitrite + 3 NADH + 3 H+ (R00787, EC 1.7.1.4). Catalysed by nitrite reductase [NAD(P)H] small subunit: nirD (HRR99_13125); nitrite reductase [NAD(P)H] large subunit: HRR99_13120. Alternatively: Ammonia + 3 NADP+ + 2 H2O <=> Nitrite + 3 NADPH + 3 H+ (R00789, EC 1.7.1.4). Catalysed by nitrite reductase [NAD(P)H] small subunit: nirD; nitrite reductase [NAD(P)H] large subunit: HRR99_13120.

Phosphatidylcholine (PC) biosynthesis, PE => PC (module M00091, complete in this genome)
Step 1: Phosphatidylethanolamine <=> Phosphatidyl-N-methylethanolamine. S-Adenosyl-L-methionine + Phosphatidylethanolamine <=> S-Adenosyl-L-homocysteine + Phosphatidyl-N-methylethanolamine (R02056, EC 2.1.1.17). Catalysed by phosphatidylethanolamine/phosphatidyl-N-methylethanolamine N-methyltransferase: HRR99_00905.
Step 2: Phosphatidyl-N-methylethanolamine <=> Phosphatidyl-N-dimethylethanolamine. S-Adenosyl-L-methionine + Phosphatidyl-N-methylethanolamine <=> S-Adenosyl-L-homocysteine + Phosphatidyl-N-dimethylethanolamine (R03424, EC 2.1.1.71). Catalysed by phosphatidylethanolamine/phosphatidyl-N-methylethanolamine N-methyltransferase: HRR99_00905.
Step 3: Phosphatidyl-N-dimethylethanolamine <=> Phosphatidylcholine. S-Adenosyl-L-methionine + Phosphatidyl-N-dimethylethanolamine <=> S-Adenosyl-L-homocysteine + Phosphatidylcholine (R01320, EC 2.1.1.71). Catalysed by phosphatidylethanolamine/phosphatidyl-N-methylethanolamine N-methyltransferase: HRR99_00905.

Phosphatidylethanolamine (PE) biosynthesis, PA => PS => PE (module M00093, complete in this genome)
Step 1: Phosphatidate <=> CDP-diacylglycerol. CTP + Phosphatidate <=> Diphosphate + CDP-diacylglycerol (R01799, EC 2.7.7.41). Catalysed by phosphatidate cytidylyltransferase: HRR99_07715.
Step 2: CDP-diacylglycerol <=> Phosphatidylserine. CDP-diacylglycerol + L-Serine <=> CMP + Phosphatidylserine (R01800, EC 2.7.8.8). Catalysed by CDP-diacylglycerol---serine O-phosphatidyltransferase: HRR99_04745.
Step 3: Phosphatidylserine <=> Phosphatidylethanolamine. Phosphatidylserine <=> Phosphatidylethanolamine + CO2 (R02055, EC 4.1.1.65). Catalysed by phosphatidylserine decarboxylase: HRR99_04750.

Arginine biosynthesis, ornithine => arginine (module M00844, complete in this genome)
Step 1: Carbamoyl phosphate + L-Ornithine <=> L-Citrulline. Carbamoyl phosphate + L-Ornithine <=> Orthophosphate + L-Citrulline (R01398, EC 2.1.3.3). Catalysed by ornithine carbamoyltransferase: argF (HRR99_01380).
Step 2: L-Citrulline + L-Aspartate <=> N-(L-Arginino)succinate. ATP + L-Citrulline + L-Aspartate <=> AMP + Diphosphate + N-(L-Arginino)succinate (R01954, EC 6.3.4.5). Catalysed by argininosuccinate synthase: HRR99_14205.
Step 3: N-(L-Arginino)succinate <=> L-Arginine + Fumarate. N-(L-Arginino)succinate <=> Fumarate + L-Arginine (R01086, EC 4.3.2.1). Catalysed by argininosuccinate lyase: argH (HRR99_18835).

GDP-Man biosynthesis, Fru-6P => GDP-Man (module M01000, complete in this genome)
Step 1: D-Fructose 6-phosphate <=> D-Mannose 6-phosphate. D-Mannose 6-phosphate <=> D-Fructose 6-phosphate (R00772, EC 5.3.1.8). Catalysed by mannose-1-phosphate guanylyltransferase / mannose-6-phosphate isomerase: HRR99_21165; mannose-6-phosphate isomerase: HRR99_21195.
Step 2: D-Mannose 6-phosphate <=> D-Mannose 1-phosphate (R01818, EC 5.4.2.8). Catalysed by phosphomannomutase: HRR99_11255.
Step 3: D-Mannose 1-phosphate <=> GDP-mannose. GTP + D-Mannose 1-phosphate <=> Diphosphate + GDP-mannose (R00885, EC 2.7.7.13). Catalysed by mannose-1-phosphate guanylyltransferase / mannose-6-phosphate isomerase: HRR99_21165.

Cysteine biosynthesis, serine => cysteine (module M00021, complete in this genome)
Step 1: L-Serine <=> O-Acetyl-L-serine. L-Serine + Acetyl-CoA <=> O-Acetyl-L-serine + CoA (R00586, EC 2.3.1.30). Catalysed by serine O-acetyltransferase: cysE (HRR99_09010).
Step 2: O-Acetyl-L-serine + Hydrogen sulfide <=> L-Cysteine. O-Acetyl-L-serine + Hydrogen sulfide <=> L-Cysteine + Acetate (R00897, EC 2.5.1.47). Catalysed by cysteine synthase: cysK (HRR99_01040), HRR99_05565, HRR99_18245.

Polyamine biosynthesis, arginine => ornithine => putrescine (module M00134, complete in this genome)
Step 1: L-Arginine <=> L-Ornithine. L-Arginine + H2O <=> L-Ornithine + Urea (R00551, EC 3.5.3.1). Catalysed by arginase: rocF (HRR99_18330).
Step 2: L-Ornithine <=> Putrescine. L-Ornithine <=> Putrescine + CO2 (R00670, EC 4.1.1.17). Catalysed by ornithine decarboxylase: HRR99_12485.

Glutathione biosynthesis, glutamate => glutathione (module M00118, complete in this genome)
Step 1: L-Glutamate <=> gamma-L-Glutamyl-L-cysteine. ATP + L-Glutamate + L-Cysteine <=> ADP + Orthophosphate + gamma-L-Glutamyl-L-cysteine (R00894, EC 6.3.2.2). Catalysed by glutamate---cysteine ligase: HRR99_02145.
Step 2: gamma-L-Glutamyl-L-cysteine <=> Glutathione. ATP + gamma-L-Glutamyl-L-cysteine + Glycine <=> ADP + Orthophosphate + Glutathione (R00497, EC 6.3.2.3). Catalysed by glutathione synthase: gshB (HRR99_00860).

CAM (Crassulacean acid metabolism), light (module M00169, complete in this genome)
Step 1: (S)-Malate <=> Pyruvate + CO2. (S)-Malate + NADP+ <=> Pyruvate + CO2 + NADPH + H+ (R00216, EC 1.1.1.40). Catalysed by malate dehydrogenase (oxaloacetate-decarboxylating)(NADP+): HRR99_08135, HRR99_21160.
Step 2: Pyruvate <=> Phosphoenolpyruvate. ATP + Pyruvate + Orthophosphate <=> AMP + Phosphoenolpyruvate + Diphosphate (R00206, EC 2.7.9.1). Catalysed by pyruvate, orthophosphate dikinase: HRR99_02975.

Proline degradation, proline => glutamate (module M00970, complete in this genome)
Step 1: L-Proline <=> (S)-1-Pyrroline-5-carboxylate. L-Proline + Quinone <=> (S)-1-Pyrroline-5-carboxylate + Hydroquinone (R01253, EC 1.5.5.2). Catalysed by RHH-type transcriptional regulator, proline utilization regulon repressor / proline dehydrogenase / delta 1-pyrroline-5-carboxylate dehydrogenase: putA (HRR99_13010).
Step 2: (S)-1-Pyrroline-5-carboxylate <=> L-Glutamate 5-semialdehyde. L-Glutamate 5-semialdehyde <=> (S)-1-Pyrroline-5-carboxylate + H2O (R03314). Non-enzymatic.
Step 3: L-Glutamate 5-semialdehyde <=> L-Glutamate. L-Glutamate 5-semialdehyde + NADP+ + H2O <=> L-Glutamate + NADPH + H+ (R13148, EC 1.2.1.88). Catalysed by RHH-type transcriptional regulator, proline utilization regulon repressor / proline dehydrogenase / delta 1-pyrroline-5-carboxylate dehydrogenase: putA.

UDP-GlcA/GalA biosynthesis, UDP-Glc => UDP-GlcA => UDP-GalA (module M00999, complete in this genome)
Step 1: UDP-glucose <=> UDP-glucuronate. UDP-glucose + H2O + 2 NAD+ <=> UDP-glucuronate + 2 NADH + 2 H+ (R00286, EC 1.1.1.22). Catalysed by UDPglucose 6-dehydrogenase: HRR99_13030.
Step 2: UDP-glucuronate <=> UDP-D-galacturonate (R01385, EC 5.1.3.6). Catalysed by UDP-glucuronate 4-epimerase: HRR99_13035.

UDP-Galf biosynthesis, UDP-Glc => UDP-Galf (module M01004, complete in this genome)
Step 1: UDP-glucose <=> UDP-alpha-D-galactose (R00291, EC 5.1.3.2). Catalysed by UDP-glucose 4-epimerase: galE (HRR99_12935).
Step 2: UDP-alpha-D-galactose <=> UDP-alpha-D-galactofuranose (R00505, EC 5.4.99.9). Catalysed by UDP-galactopyranose mutase: glf (HRR99_01695), HRR99_11725.

beta-Oxidation (module M00087, partly present)
Step 1: Palmitoyl-CoA <=> trans-Hexadec-2-enoyl-CoA. Palmitoyl-CoA + FAD <=> trans-Hexadec-2-enoyl-CoA + FADH2 (R01279, EC 1.3.8.7). Catalysed by acyl-CoA dehydrogenase: HRR99_13290.
Step 2: trans-Hexadec-2-enoyl-CoA <=> (S)-3-Hydroxyhexadecanoyl-CoA. (S)-3-Hydroxyhexadecanoyl-CoA <=> trans-Hexadec-2-enoyl-CoA + H2O (R04738, EC 4.2.1.17). Catalysed by enoyl-CoA hydratase: HRR99_15115; 3-hydroxyacyl-CoA dehydrogenase / enoyl-CoA hydratase / 3-hydroxybutyryl-CoA epimerase: HRR99_01520.
Step 3: (S)-3-Hydroxyhexadecanoyl-CoA <=> 3-Oxopalmitoyl-CoA. (S)-3-Hydroxyhexadecanoyl-CoA + NAD+ <=> 3-Oxopalmitoyl-CoA + NADH + H+ (R04737, EC 1.1.1.35). Catalysed by 3-hydroxyacyl-CoA dehydrogenase / enoyl-CoA hydratase / 3-hydroxybutyryl-CoA epimerase: HRR99_01520; 3-hydroxyacyl-CoA dehydrogenase: HRR99_17295.
Step 4: 3-Oxopalmitoyl-CoA <=> Tetradecanoyl-CoA + Acetyl-CoA. Reaction R03991. No gene is listed for this step.
Step 5: Tetradecanoyl-CoA <=> trans-Tetradec-2-enoyl-CoA. Tetradecanoyl-CoA + FAD <=> trans-Tetradec-2-enoyl-CoA + FADH2 (R03990, EC 1.3.8.7). Catalysed by acyl-CoA dehydrogenase: HRR99_13290.
Step 6: trans-Tetradec-2-enoyl-CoA <=> (S)-3-Hydroxytetradecanoyl-CoA. (S)-3-Hydroxytetradecanoyl-CoA <=> trans-Tetradec-2-enoyl-CoA + H2O (R04740, EC 4.2.1.17). Catalysed by enoyl-CoA hydratase: HRR99_15115; 3-hydroxyacyl-CoA dehydrogenase / enoyl-CoA hydratase / 3-hydroxybutyryl-CoA epimerase: HRR99_01520.
Step 7: (S)-3-Hydroxytetradecanoyl-CoA <=> 3-Oxotetradecanoyl-CoA. (S)-3-Hydroxytetradecanoyl-CoA + NAD+ <=> 3-Oxotetradecanoyl-CoA + NADH (R04739, EC 1.1.1.35). Catalysed by 3-hydroxyacyl-CoA dehydrogenase / enoyl-CoA hydratase / 3-hydroxybutyryl-CoA epimerase: HRR99_01520; 3-hydroxyacyl-CoA dehydrogenase: HRR99_17295.
Step 8: 3-Oxotetradecanoyl-CoA <=> Lauroyl-CoA + Acetyl-CoA. Reaction R03858. No gene is listed for this step.
Step 9: Lauroyl-CoA <=> 2-trans-Dodecenoyl-CoA. Lauroyl-CoA + FAD <=> 2-trans-Dodecenoyl-CoA + FADH2 (R03857, EC 1.3.8.7). Catalysed by acyl-CoA dehydrogenase: HRR99_13290.
Step 10: 2-trans-Dodecenoyl-CoA <=> (S)-3-Hydroxydodecanoyl-CoA. (S)-3-Hydroxydodecanoyl-CoA <=> 2-trans-Dodecenoyl-CoA + H2O (R04170, EC 4.2.1.17). Catalysed by enoyl-CoA hydratase: HRR99_15115; 3-hydroxyacyl-CoA dehydrogenase / enoyl-CoA hydratase / 3-hydroxybutyryl-CoA epimerase: HRR99_01520.
Step 11: (S)-3-Hydroxydodecanoyl-CoA <=> 3-Oxododecanoyl-CoA. (S)-3-Hydroxydodecanoyl-CoA + NAD+ <=> 3-Oxododecanoyl-CoA + NADH + H+ (R04741, EC 1.1.1.35). Catalysed by 3-hydroxyacyl-CoA dehydrogenase / enoyl-CoA hydratase / 3-hydroxybutyryl-CoA epimerase: HRR99_01520; 3-hydroxyacyl-CoA dehydrogenase: HRR99_17295.
Step 12: 3-Oxododecanoyl-CoA <=> Decanoyl-CoA + Acetyl-CoA. Reaction R04742. No gene is listed for this step.
Step 13: Decanoyl-CoA <=> trans-Dec-2-enoyl-CoA. Decanoyl-CoA + FAD <=> trans-Dec-2-enoyl-CoA + FADH2 (R04754, EC 1.3.8.7). Catalysed by acyl-CoA dehydrogenase: HRR99_13290.
Step 14: trans-Dec-2-enoyl-CoA <=> (S)-Hydroxydecanoyl-CoA. (S)-Hydroxydecanoyl-CoA <=> trans-Dec-2-enoyl-CoA + H2O (R04744, EC 4.2.1.17). Catalysed by enoyl-CoA hydratase: HRR99_15115; 3-hydroxyacyl-CoA dehydrogenase / enoyl-CoA hydratase / 3-hydroxybutyryl-CoA epimerase: HRR99_01520.
Step 15: (S)-Hydroxydecanoyl-CoA <=> 3-Oxodecanoyl-CoA. (S)-Hydroxydecanoyl-CoA + NAD+ <=> 3-Oxodecanoyl-CoA + NADH + H+ (R04743, EC 1.1.1.35). Catalysed by 3-hydroxyacyl-CoA dehydrogenase: HRR99_17295.
Step 16: 3-Oxodecanoyl-CoA <=> Octanoyl-CoA + Acetyl-CoA. Reaction R03778. No gene is listed for this step.
Step 17: Octanoyl-CoA <=> trans-Oct-2-enoyl-CoA. Octanoyl-CoA + FAD <=> trans-Oct-2-enoyl-CoA + FADH2 (R03777, EC 1.3.8.7). Catalysed by acyl-CoA dehydrogenase: HRR99_13290.
Step 18: trans-Oct-2-enoyl-CoA <=> (S)-3-Hydroxyoctanoyl-CoA. (S)-3-Hydroxyoctanoyl-CoA <=> trans-Oct-2-enoyl-CoA + H2O (R04746, EC 4.2.1.17). Catalysed by enoyl-CoA hydratase: HRR99_15115; 3-hydroxyacyl-CoA dehydrogenase / enoyl-CoA hydratase / 3-hydroxybutyryl-CoA epimerase: HRR99_01520.
Step 19: (S)-3-Hydroxyoctanoyl-CoA <=> 3-Oxooctanoyl-CoA. (S)-3-Hydroxyoctanoyl-CoA + NAD+ <=> 3-Oxooctanoyl-CoA + NADH + H+ (R04745, EC 1.1.1.35). Catalysed by 3-hydroxyacyl-CoA dehydrogenase / enoyl-CoA hydratase / 3-hydroxybutyryl-CoA epimerase: HRR99_01520; 3-hydroxyacyl-CoA dehydrogenase: HRR99_17295.
Step 20: 3-Oxooctanoyl-CoA <=> Hexanoyl-CoA + Acetyl-CoA. Reaction R04747. No gene is listed for this step.
Step 21: Hexanoyl-CoA <=> trans-Hex-2-enoyl-CoA. Hexanoyl-CoA + FAD <=> trans-Hex-2-enoyl-CoA + FADH2 (R04751, EC 1.3.8.1, 1.3.8.7). Catalysed by butyryl-CoA dehydrogenase: HRR99_18705; acyl-CoA dehydrogenase: HRR99_13290.
Step 22: trans-Hex-2-enoyl-CoA <=> (S)-Hydroxyhexanoyl-CoA. (S)-Hydroxyhexanoyl-CoA <=> trans-Hex-2-enoyl-CoA + H2O (R04749, EC 4.2.1.17). Catalysed by enoyl-CoA hydratase: HRR99_15115; 3-hydroxyacyl-CoA dehydrogenase / enoyl-CoA hydratase / 3-hydroxybutyryl-CoA epimerase: HRR99_01520.
Step 23: (S)-Hydroxyhexanoyl-CoA <=> 3-Oxohexanoyl-CoA. (S)-Hydroxyhexanoyl-CoA + NAD+ <=> 3-Oxohexanoyl-CoA + NADH + H+ (R04748, EC 1.1.1.35). Catalysed by 3-hydroxyacyl-CoA dehydrogenase / enoyl-CoA hydratase / 3-hydroxybutyryl-CoA epimerase: HRR99_01520; 3-hydroxyacyl-CoA dehydrogenase: HRR99_17295.
Step 24: 3-Oxohexanoyl-CoA <=> Butanoyl-CoA + Acetyl-CoA. Acetyl-CoA + Butanoyl-CoA <=> CoA + 3-Oxohexanoyl-CoA (R01177, EC 2.3.1.9). Catalysed by acetyl-CoA C-acetyltransferase: HRR99_01510, HRR99_13745, HRR99_21880.
Step 25: Butanoyl-CoA <=> Crotonoyl-CoA. Butanoyl-CoA + FAD <=> FADH2 + Crotonoyl-CoA (R01175, EC 1.3.8.1, 1.3.8.7). Catalysed by butyryl-CoA dehydrogenase: HRR99_18705; acyl-CoA dehydrogenase: HRR99_13290.
Step 26: Crotonoyl-CoA <=> (S)-3-Hydroxybutanoyl-CoA. (S)-3-Hydroxybutanoyl-CoA <=> Crotonoyl-CoA + H2O (R03026, EC 4.2.1.17). Catalysed by enoyl-CoA hydratase: HRR99_15115; 3-hydroxyacyl-CoA dehydrogenase / enoyl-CoA hydratase / 3-hydroxybutyryl-CoA epimerase: HRR99_01520.
Step 27: (S)-3-Hydroxybutanoyl-CoA <=> Acetoacetyl-CoA. (S)-3-Hydroxybutanoyl-CoA + NAD+ <=> Acetoacetyl-CoA + NADH + H+ (R01975, EC 1.1.1.35). Catalysed by 3-hydroxyacyl-CoA dehydrogenase / enoyl-CoA hydratase / 3-hydroxybutyryl-CoA epimerase: HRR99_01520; 3-hydroxyacyl-CoA dehydrogenase: HRR99_17295.
Step 28: Acetoacetyl-CoA <=> Acetyl-CoA. 2 Acetyl-CoA <=> CoA + Acetoacetyl-CoA (R00238, EC 2.3.1.9). Catalysed by acetyl-CoA C-acetyltransferase: HRR99_01510, HRR99_13745, HRR99_21880.

Cobalamin biosynthesis, anaerobic, uroporphyrinogen III => sirohydrochlorin => cobyrinate a,c-diamide (module M00924, partly present)
Step 1: Uroporphyrinogen III <=> Precorrin 2. 2 S-Adenosyl-L-methionine + Uroporphyrinogen III <=> 2 S-Adenosyl-L-homocysteine + Precorrin 2 (R03194, EC 2.1.1.107). Catalysed by uroporphyrin-III C-methyltransferase / precorrin-2 dehydrogenase / sirohydrochlorin ferrochelatase: cobA (HRR99_07480).
Step 2: Precorrin 2 <=> Sirohydrochlorin. Precorrin 2 + NAD+ <=> Sirohydrochlorin + NADH + H+ (R03947, EC 1.3.1.76). Catalysed by uroporphyrin-III C-methyltransferase / precorrin-2 dehydrogenase / sirohydrochlorin ferrochelatase: cobA.
Step 3: Sirohydrochlorin <=> Cobalt-sirohydrochlorin. Reaction R05807. No gene is listed for this step.
Step 4: Cobalt-sirohydrochlorin <=> Cobalt-factor III. Cobalt-sirohydrochlorin + S-Adenosyl-L-methionine <=> Cobalt-factor III + S-Adenosyl-L-homocysteine (R05808, EC 2.1.1.151). Catalysed by precorrin-2/cobalt-factor-2 C20-methyltransferase: HRR99_14295.
Step 5: Cobalt-factor III <=> Cobalt-precorrin 4. S-Adenosyl-L-methionine + Cobalt-factor III + Reduced acceptor <=> S-Adenosyl-L-homocysteine + Cobalt-precorrin 4 + Acceptor (R11580, EC 2.1.1.272). Catalysed by precorrin-3B C17-methyltransferase / cobalt-factor III methyltransferase: HRR99_14290.
Step 6: Cobalt-precorrin 4 <=> Cobalt-precorrin 5A. Cobalt-precorrin 4 + S-Adenosyl-L-methionine <=> Cobalt-precorrin 5A + S-Adenosyl-L-homocysteine (R05810, EC 2.1.1.271). Catalysed by precorrin-4/cobalt-precorrin-4 C11-methyltransferase: cobM (HRR99_14270).
Step 7: Cobalt-precorrin 5A <=> Cobalt-precorrin 5B. Cobalt-precorrin 5A + H2O <=> Cobalt-precorrin 5B + Acetaldehyde (R07772, EC 3.7.1.12). Catalysed by cobalt-precorrin 5A hydrolase: HRR99_14275.
Step 8: Cobalt-precorrin 5B <=> Cobalt-precorrin 6. Cobalt-precorrin 5B + S-Adenosyl-L-methionine <=> Cobalt-precorrin 6 + S-Adenosyl-L-homocysteine (R07773, EC 2.1.1.195). Catalysed by cobalt-precorrin-5B (C1)-methyltransferase: HRR99_14265.
Step 9: Cobalt-precorrin 6 <=> Cobalt-dihydro-precorrin 6. Cobalt-precorrin 6 + NADH + H+ <=> Cobalt-dihydro-precorrin 6 + NAD+ (R05812, EC 1.3.1.106). Catalysed by precorrin-6A/cobalt-precorrin-6A reductase: HRR99_14285.
Step 10: Cobalt-dihydro-precorrin 6 <=> Cobalt-precorrin 7. Cobalt-dihydro-precorrin 6 + S-Adenosyl-L-methionine <=> Cobalt-precorrin 7 + S-Adenosyl-L-homocysteine + CO2 (R07774, EC 2.1.1.196). Catalysed by precorrin-6B C5,15-methyltransferase / cobalt-precorrin-6B C5,C15-methyltransferase: cbiE (HRR99_14280).
Step 11: Cobalt-precorrin 7 <=> Cobalt-precorrin 8. Cobalt-precorrin 7 + S-Adenosyl-L-methionine <=> Cobalt-precorrin 8 + S-Adenosyl-L-homocysteine (R07775, EC 2.1.1.289). Catalysed by precorrin-6B C5,15-methyltransferase / cobalt-precorrin-6B C5,C15-methyltransferase: cbiE.
Step 12: Cobalt-precorrin 8 <=> Cobyrinate (R05814, EC 5.4.99.60). Catalysed by precorrin-8X/cobalt-precorrin-8 methylmutase: HRR99_14300.
Step 13: Cobyrinate <=> Cob(II)yrinate a,c diamide. Cobyrinate + 2 L-Glutamine + 2 ATP + 2 H2O <=> Cob(II)yrinate a,c diamide + 2 L-Glutamate + 2 ADP + 2 Orthophosphate (R05815, EC 6.3.5.11). Catalysed by cobyrinic acid a,c-diamide synthase: HRR99_14260.

Reductive pentose phosphate cycle (Calvin cycle) (module M00165, partly present)
Step 1: CO2 + D-Ribulose 1,5-bisphosphate <=> 3-Phospho-D-glycerate. Reaction R00024. No gene is listed for this step.
Step 2: 3-Phospho-D-glycerate <=> 3-Phospho-D-glyceroyl phosphate. Reaction R01512 (HRR99_11960), as in step 3 of module M00002.
Step 3: 3-Phospho-D-glyceroyl phosphate <=> D-Glyceraldehyde 3-phosphate. Reaction R01061 (gap), as in step 2 of module M00002.
Step 4: D-Glyceraldehyde 3-phosphate <=> Glycerone phosphate. Reaction R01015 (HRR99_06590), as in step 1 of module M00002.
Step 5: D-Glyceraldehyde 3-phosphate + Glycerone phosphate <=> D-Fructose 1,6-bisphosphate. D-Fructose 1,6-bisphosphate <=> Glycerone phosphate + D-Glyceraldehyde 3-phosphate (R01068, EC 4.1.2.13). Catalysed by fructose-bisphosphate aldolase, class I: HRR99_11975, HRR99_22530; fructose-bisphosphate aldolase, class II: HRR99_20170, HRR99_21930.
Step 6: D-Fructose 1,6-bisphosphate <=> D-Fructose 6-phosphate. Reaction R00762. No gene is listed for this step.
Step 7: D-Fructose 6-phosphate + D-Glyceraldehyde 3-phosphate <=> D-Erythrose 4-phosphate + D-Xylulose 5-phosphate. Reaction R01067 (tkt, HRR99_19360, HRR99_19365), as in step 8 of module M00004.
Step 8: D-Erythrose 4-phosphate + Glycerone phosphate <=> Sedoheptulose 1,7-bisphosphate. Sedoheptulose 1,7-bisphosphate <=> Glycerone phosphate + D-Erythrose 4-phosphate (R01829, EC 4.1.2.13). Catalysed by fructose-bisphosphate aldolase, class I: HRR99_11975, HRR99_22530; fructose-bisphosphate aldolase, class II: HRR99_20170, HRR99_21930.
Step 9: From the product of step 7: D-Erythrose 4-phosphate + D-Fructose 6-phosphate <=> Sedoheptulose 7-phosphate + D-Glyceraldehyde 3-phosphate. Reaction R08575 (tal), as in step 7 of module M00004.
Step 10: From the product of step 8: Sedoheptulose 1,7-bisphosphate <=> Sedoheptulose 7-phosphate. Reaction R01845. No gene is listed for this step.
Step 11: Sedoheptulose 7-phosphate + D-Glyceraldehyde 3-phosphate <=> D-Ribose 5-phosphate + D-Xylulose 5-phosphate. Reaction R01641 (tkt, HRR99_19360, HRR99_19365), as in step 6 of module M00004.
Step 12: D-Ribose 5-phosphate <=> D-Ribulose 5-phosphate. Reaction R01056 (rpiA), as in step 5 of module M00004.
Step 13: From the product of step 11: D-Xylulose 5-phosphate <=> D-Ribulose 5-phosphate. Reaction R01529 (HRR99_08545), as in step 4 of module M00004.
Step 14: D-Ribulose 5-phosphate <=> D-Ribulose 1,5-bisphosphate. Reaction R01523. No gene is listed for this step.

Cobalamin biosynthesis, aerobic, uroporphyrinogen III => precorrin 2 => cobyrinate a,c-diamide (module M00925, partly present)
Step 1: Uroporphyrinogen III <=> Precorrin 2. Reaction R03194 (cobA), as in step 1 of module M00924.
Step 2: Precorrin 2 <=> Precorrin 3A. S-Adenosyl-L-methionine + Precorrin 2 <=> S-Adenosyl-L-homocysteine + Precorrin 3A + H+ (R03948, EC 2.1.1.130). Catalysed by precorrin-2/cobalt-factor-2 C20-methyltransferase: HRR99_14295.
Step 3: Precorrin 3A <=> Precorrin 3B. Precorrin 3A + Oxygen + NADH + H+ <=> Precorrin 3B + NAD+ + H2O (R05217, EC 1.14.13.83). Catalysed by precorrin-3B synthase: cobG (HRR99_14305).
Step 4: Precorrin 3B <=> Precorrin 4. S-Adenosyl-L-methionine + Precorrin 3B <=> S-Adenosyl-L-homocysteine + Precorrin 4 (R05180, EC 2.1.1.131). Catalysed by precorrin-3B C17-methyltransferase / cobalt-factor III methyltransferase: HRR99_14290.
Step 5: Precorrin 4 <=> Precorrin 5. S-Adenosyl-L-methionine + Precorrin 4 <=> S-Adenosyl-L-homocysteine + Precorrin 5 (R05181, EC 2.1.1.133). Catalysed by precorrin-4/cobalt-precorrin-4 C11-methyltransferase: cobM.
Step 6: Precorrin 5 <=> Precorrin 6X. Reaction R05219. No gene is listed for this step.
Step 7: Precorrin 6X <=> Precorrin 6Y. Precorrin 6Y + NADP+ <=> Precorrin 6X + NADPH + H+ (R05150, EC 1.3.1.54). Catalysed by precorrin-6A/cobalt-precorrin-6A reductase: HRR99_14285.
Step 8: Precorrin 6Y <=> Precorrin 8X. 2 S-Adenosyl-L-methionine + Precorrin 6Y <=> 2 S-Adenosyl-L-homocysteine + Precorrin 8X + CO2 (R05149, EC 2.1.1.132). Catalysed by precorrin-6B C5,15-methyltransferase / cobalt-precorrin-6B C5,C15-methyltransferase: cbiE.
Step 9: Precorrin 8X <=> Hydrogenobyrinate (R05177, EC 5.4.99.61). Catalysed by precorrin-8X/cobalt-precorrin-8 methylmutase: HRR99_14300.
Step 10: Hydrogenobyrinate <=> Hydrogenobyrinate a,c diamide. Hydrogenobyrinate + 2 L-Glutamine + 2 ATP + 2 H2O <=> Hydrogenobyrinate a,c diamide + 2 Orthophosphate + 2 L-Glutamate + 2 ADP (R05224, EC 6.3.5.9). Catalysed by cobyrinic acid a,c-diamide synthase: HRR99_14260.
Step 11: Hydrogenobyrinate a,c diamide <=> Cob(II)yrinate a,c diamide. Hydrogenobyrinate a,c diamide + Cobalt ion + ATP + H2O <=> Cob(II)yrinate a,c diamide + Orthophosphate + ADP + H+ (R05227, EC 6.6.1.2). Catalysed by cobaltochelatase CobN: cobN (HRR99_14310); cobaltochelatase CobS: cobS (HRR99_16970); cobaltochelatase CobT: cobT (HRR99_16965).

KDO2-lipid A biosynthesis, Raetz pathway, LpxL-LpxM type (module M00060, partly present)
Step 1: UDP-N-acetyl-alpha-D-glucosamine <=> UDP-3-O-(3-hydroxytetradecanoyl)-N-acetylglucosamine. (3R)-3-Hydroxytetradecanoyl-[acyl-carrier protein] + UDP-N-acetyl-alpha-D-glucosamine <=> Acyl-carrier protein + UDP-3-O-(3-hydroxytetradecanoyl)-N-acetylglucosamine (R04567, EC 2.3.1.129). Catalysed by UDP-N-acetylglucosamine acyltransferase: lpxA (HRR99_07690).
Step 2: UDP-3-O-(3-hydroxytetradecanoyl)-N-acetylglucosamine <=> UDP-3-O-(3-hydroxytetradecanoyl)-D-glucosamine. UDP-3-O-(3-hydroxytetradecanoyl)-N-acetylglucosamine + H2O <=> UDP-3-O-(3-hydroxytetradecanoyl)-D-glucosamine + Acetate (R04587, EC 3.5.1.108). Catalysed by UDP-3-O-[3-hydroxymyristoyl] N-acetylglucosamine deacetylase: HRR99_09910.
Step 3: UDP-3-O-(3-hydroxytetradecanoyl)-D-glucosamine <=> UDP-2,3-bis(3-hydroxytetradecanoyl)glucosamine. UDP-3-O-(3-hydroxytetradecanoyl)-D-glucosamine + (3R)-3-Hydroxytetradecanoyl-[acyl-carrier protein] <=> UDP-2,3-bis(3-hydroxytetradecanoyl)glucosamine + Acyl-carrier protein (R04550, EC 2.3.1.191). Catalysed by UDP-3-O-[3-hydroxymyristoyl] glucosamine N-acyltransferase: lpxD (HRR99_07700).
Step 4: UDP-2,3-bis(3-hydroxytetradecanoyl)glucosamine <=> Lipid X. UDP-2,3-bis(3-hydroxytetradecanoyl)glucosamine + H2O <=> UMP + Lipid X (R04549, EC 3.6.1.54). Catalysed by UDP-2,3-diacylglucosamine hydrolase: HRR99_07685.
Step 5: UDP-2,3-bis(3-hydroxytetradecanoyl)glucosamine + Lipid X <=> Lipid A disaccharide. UDP-2,3-bis(3-hydroxytetradecanoyl)glucosamine + Lipid X <=> UDP + Lipid A disaccharide (R04606, EC 2.4.1.182). Catalysed by lipid-A-disaccharide synthase: lpxB (HRR99_07680).
